Alanine, aspartate and glutamate metabolism in [Clostridium] sp. CAG:628 (metagenomic species pangenome msp_1138)
Subsystem of Gut microbiome atlas model msp_1138, a genome-scale metabolic model of [Clostridium] sp. CAG:628 (metagenomic species pangenome msp_1138). It holds 11 reactions.
The model file names no subsystems; reactions are grouped by the subsystem or pathway that their identifiers have in BiGG, VMH, KEGG or MetaCyc, so a group may be only a fragment of its pathway.

1. L-Glutamine amidohydrolase (rxn00189), EC 3.5.1.2, 3.5.1.38, 6.3.5.5
   H2O + L-Glutamine → NH3 + L-Glutamate  (cytosol)

2. L-Glutamate 1-carboxy-lyase (rxn00194), EC 4.1.1.15, 4.1.1.19
   L-Glutamate + H+ → CO2 + GABA  (cytosol)

3. 4-Aminobutanoate:2-oxoglutarate aminotransferase (rxn01204), EC 2.6.1.19
   2-Oxoglutarate + GABA ⇌ L-Glutamate + 4-Oxobutanoate  (cytosol)

4. L-Aspartate:2-oxoglutarate aminotransferase (rxn00260), EC 2.6.1.1
   2-Oxoglutarate + L-Aspartate ⇌ L-Glutamate + Oxaloacetate  (cytosol)

5. Succinate-semialdehyde:NAD+ oxidoreductase (rxn00508), EC 1.2.1.16, 1.2.1.24
   H2O + NAD + 4-Oxobutanoate → NADH + Succinate + 2 H+  (cytosol)

6. Succinate-semialdehyde:NADP+ oxidoreductase (rxn00509), EC 1.2.1.16
   H2O + NADP + 4-Oxobutanoate → NADPH + Succinate + 2 H+  (cytosol)

7. 2-Oxoglutaramate amidohydrolase (rxn00200), EC 3.5.1.3
   H2O + 2-Oxoglutaramate → NH3 + 2-Oxoglutarate  (cytosol)

8. L-Glutamate:NADP+ oxidoreductase (deaminating) (rxn00184), EC 1.4.1.3, 1.4.1.4
   NADPH + NH3 + 2-Oxoglutarate + H+ → H2O + NADP + L-Glutamate  (cytosol)

9. 2-Oxosuccinamate amidohydrolase (rxn00254), EC 3.5.1.3
   H2O + 2-Oxosuccinamate → NH3 + Oxaloacetate  (cytosol)

10. L-Glutamine:D-fructose-6-phosphate aminotransferase (hexose (rxn00555), EC 2.6.1.16
   L-Glutamine + D-fructose-6-phosphate → L-Glutamate + D-Glucosamine phosphate  (cytosol)

11. N-(L-Argininosuccinate) arginie-lyase (rxn00802), EC 4.3.2.1
   L-Argininosuccinate → L-Arginine + Fumarate  (cytosol)